One subsystem of AGORA2 Enterococcus faecium 9730357 1, a genome-scale metabolic model of Enterococcus faecium 9730357 1, version 2.01: 9 reactions and 8 genes.

reaction | equation | compartment | EC | gene rule | PMID
L-arabinitol:NADP oxidoreductase | L-arabinitol + NADP+ <=> L-arabinose + H+ + NADPH | cytosol | 1.1.1.21 | SGA_RS13285 | -
L-arabinose isomerase | L-arabinose <=> L-Ribulose | cytosol | 5.3.1.4 | SGA_RS09495 | -
glucuronate isomerase (D-glucuronate) | D-glucuronate <=> D-Fructuronate | cytosol | 5.3.1.12 | SGA_RS08690 | -
Mannonate oxidoreductase | D-Mannonate + NAD+ <=> D-Fructuronate + H+ + NADH | cytosol | 1.1.1.57 | SGA_RS11525 | -
glucuronate isomerase (D-galacturonate) | D-Galacturonate <=> D-Tagaturonate | cytosol | 5.3.1.12 | SGA_RS08690 | -
tagaturonate reductase | D-Altronate + NAD+ <=> H+ + NADH + D-Tagaturonate | cytosol | 1.1.1.58 | SGA_RS08700 | -
D-mannonate hydrolyase | D-Mannonate => 2-Dehydro-3-deoxy-D-gluconate + H2O | cytosol | 4.2.1.8 | SGA_RS11530 | -
L-ribulose-5-phosphate 3-epimerase | L-Ribulose 5-phosphate <=> L-Xylulose 5-phosphate | cytosol | 5.1.3.22, 5.-.-.- | 1157430.3.23_38.peg | -
L-ribulose-phosphate 4-epimerase | L-Ribulose 5-phosphate <=> D-xylulose 5-phosphate(2-) | cytosol | 5.1.3.4 | SGA_RS09490 | -

Genes: SGA_RS13285, SGA_RS09495, SGA_RS08690, SGA_RS11525, SGA_RS11530, 1157430.3.23_38.peg, SGA_RS09490, SGA_RS08700

Subsystem: Pentose and glucuronate interconversions